One subsystem of SRR9206022.asm1 (Gibbons-Lab/2021_microbiome_course_data), a genome-scale metabolic model of an organism or community that the file does not name: 4 reactions and 7 genes.
The model file names no subsystems; reactions are grouped by the subsystem or pathway that their identifiers have in BiGG, VMH, KEGG or MetaCyc, so a group may be only a fragment of its pathway.

reaction | equation | compartment | EC | gene rule | PMID
Beta-glucosidase | Cellobiose + H2O ⇌ 2 D-Glucose | cytosol | 3.2.1.21, 3.2.1.74 | k141_317_31 or k141_671_10 | -
Beta-glucoside kinase | ATP + Cellobiose + H2O → ADP + D-Glucose 6-phosphate + D-Glucose + H+ | cytosol | - | k141_326_16 | -
Alpha glucosidase | H2O + Maltose → 2 D-Glucose | cytosol | 3.2.1.20 | k141_282_1 or k141_815_64 or k141_815_70 | -
PGMT_2 | Beta D Glucose 1 phosphate → D-Glucose 6-phosphate | cytosol | - | k141_946_78 | -

Genes: k141_317_31, k141_671_10, k141_326_16, k141_282_1, k141_815_64, k141_815_70, k141_946_78

Subsystem: Starch and sucrose metabolism